Cardiolipin Biosynthesis CL(22:5(4Z,7Z,10Z,13Z,16Z)/20:2(11Z,14Z)/20:5(5Z,8Z,11Z,14Z,17Z)/20:5(5Z,8Z,11Z,14Z,17Z)) (SMP0247503)

Organism: Homo sapiens
Category: Metabolite Pathway / Metabolic

Description:
Cardiolipin (CL) is an important component of the inner mitochondrial membrane where it constitutes about 20% of the total lipid composition. It is essential for the optimal function of numerous enzymes that are involved in mitochondrial energy metabolism (Wikipedia). Cardiolipin biosynthesis occurs mainly in the mitochondria, but there also exists an alternative synthesis route for CDP-diacylglycerol that takes place in the endoplasmic reticulum. This second route may supplement this pathway. All membrane-localized enzymes are coloured dark green in the image. First, dihydroxyacetone phosphate (or glycerone phosphate) from glycolysis is used by the cytosolic enzyme glycerol-3-phosphate dehydrogenase [NAD(+)] to synthesize sn-glycerol 3-phosphate. Second, the mitochondrial outer membrane enzyme glycerol-3-phosphate acyltransferase esterifies an acyl-group to the sn-1 position of sn-glycerol 3-phosphate to form 1-acyl-sn-glycerol 3-phosphate (lysophosphatidic acid or LPA). Third, the enzyme 1-acyl-sn-glycerol-3-phosphate acyltransferase converts LPA into phosphatidic acid (PA or 1,2-diacyl-sn-glycerol 3-phosphate) by esterifying an acyl-group to the sn-2 position of the glycerol backbone. PA is then transferred to the inner mitochondrial membrane to continue cardiolipin synthesis. Fourth, magnesium-dependent phosphatidate cytidylyltransferase catalyzes the conversion of PA into CDP-diacylglycerol. Fifth, CDP-diacylglycerol--glycerol-3-phosphate 3-phosphatidyltransferase synthesizes phosphatidylglycerophosphate (PGP). Sixth, phosphatidylglycerophosphatase and protein-tyrosine phosphatase dephosphorylates PGP to form phosphatidylglycerol (PG). Last, cardiolipin synthase catalyzes the synthesis of cardiolipin by transferring a phosphatidyl group from a second CDP-diacylglycerol to PG. It requires a divalent metal cation cofactor.

Reactions among these elements:
1. Dihydroxyacetone phosphate + NADH => Glycerol 3-phosphate + NAD; catalyst: Glycerol-3-phosphate dehydrogenase [NAD(+)], cytoplasmic (GPD1)
2. Osbondoyl-CoA + Glycerol 3-phosphate => Coenzyme A + LysoPA(22:5(4Z,7Z,10Z,13Z,16Z)/0:0); catalyst: Glycerol-3-phosphate acyltransferase (GPAM)

Proteins:
Glycerol-3-phosphate dehydrogenase [NAD(+)], cytoplasmic (GPD1, P21695); 1-Acyl-sn-glycerol-3-phosphate acyltransferase epsilon (AGPAT5, Q9NUQ2); Phosphatidate cytidylyltransferase 2 (CDS2, O95674); CDP-diacylglycerol--glycerol-3-phosphate 3-phosphatidyltransferase, mitochondrial (PGS1, Q32NB8); Phosphatidylglycerophosphatase and protein-tyrosine phosphatase 1 (PTPMT1, Q8WUK0); Cardiolipin synthase (CRLS1, Q9UJA2); Glycerol-3-phosphate acyltransferase

Genes in the diagram:
GPAM

Metabolites:
CDP-DG(20:5(5Z,8Z,11Z,14Z,17Z)/20:5(5Z,8Z,11Z,14Z,17Z)); Coenzyme A; Cytidine monophosphate; Cytidine triphosphate; Dihydroxyacetone phosphate; Eicosadienoyl-CoA; Glycerol 3-phosphate; Hydrogen Ion; LysoPA(22:5(4Z,7Z,10Z,13Z,16Z)/0:0); NAD; NADH; Osbondoyl-CoA; PA(22:5(4Z,7Z,10Z,13Z,16Z)/20:2(11Z,14Z)); PG(16:0/16:0); Phosphate; Pyrophosphate; Water

References:
PMID 16678169, PMID 21173190, PMID 22409430, PMID 16460752, PMID 24549054, PMID 7772607, PMID 14702039, PMID 17974005